blankName (saracardoso/Metabolic_Models): Heme synthesis
Organism: Homo sapiens
4 reactions and 2 genes.

1. Protoporphyrinogen Oxidase, Mitochondrial (MAR01643), EC 1.3.3.4
   3 O2 + 2 protoporphyrinogen IX → 6 H2O + 2 protoporphyrin  (mitochondria)
   Genes: PPOX
   Evidence: PMID 8771201 Closed in the default model.

2. Ferrochelatase, Mitochondrial (MAR01044), EC 4.99.1.1
   Fe2+ + protoporphyrin → 2 H+ + heme  (mitochondria)
   Genes: FECH
   Evidence: PMID 7983009

3. Protoporphyrinogen Oxidase (Aerobic) (MAR11316)
   1.5 O2 + protoporphyrinogen IX → 3 H2O + protoporphyrin  (cytosol)
   Evidence: PMID 21749716 Closed in the default model.

4. Ferrochelatase, Cytosol (MAR11406)
   Fe2+ + protoporphyrin → 2 H+ + heme  (cytosol)
   Evidence: PMID 21749716 Closed in the default model.

Genes: FECH, PPOX